One subsystem of model_alt (HerbertYao/algal-pcFBA), a genome-scale metabolic model of Chlamydomonas reinhardtii: 24 reactions and 29 genes.

1. alanine---glyoxylate aminotransferase, glyoxysome
   L-Alanine [glyoxysome] + Glyoxylate [glyoxysome] + 4.2735 enzyme_AGATx [cytosol] => Glycine [glyoxysome] + Pyruvate [glyoxysome] + 4.2735 enzyme_AGATx_rev [cytosol]
   Genes: Cre03.g182800.t1.1 or Cre16.g650650.t1.1 or Cre06.g294650.t1.2

2. Acetyl-CoA:glycine C-acetyltransferase, EC 2.3.1.29, 2.3.1.37
   Acetyl-CoA [glyoxysome] + Glycine [glyoxysome] + 4.2735 enzyme_GLYATx [cytosol] <=> L-2-Amino-3-oxobutanoic acid [glyoxysome] + CoA [glyoxysome] + H+ [glyoxysome] + 4.2735 enzyme_GLYATx_rev [cytosol]
   Genes: Cre03.g146507.t1.1

3. L-2-amino-3-oxobutanoate decarboxylation (spontaneous), EC 1.1.1.381
   L-2-Amino-3-oxobutanoic acid + H+ => Aminoacetone + CO2  (glyoxysome)

4. amine oxidase, glyoxysomal, EC 1.4.3.21, 1.4.3.4, 1.4.3.6
   Aminoacetone [glyoxysome] + H+ [glyoxysome] + H2O [glyoxysome] + O2 [glyoxysome] + 4.2735 enzyme_AMO [cytosol] => Hydrogen peroxide [glyoxysome] + Methylglyoxal [glyoxysome] + Ammonium [glyoxysome] + 4.2735 enzyme_AMO_rev [cytosol]
   Genes: Cre09.g389250.t1.2

5. D-Glycerate:NADP+ 2-oxidoreductase
   (R)-Glycerate + NADP+ + 4.2735 enzyme_GLYCOR_nadp <=> H+ + Hydroxypyruvate + NADPH + 4.2735 enzyme_GLYCOR_nadp_rev  (cytosol)
   Genes: Cre16.g689700.t1.1 or Cre02.g087300.t1.1

6. serine---pyruvate transaminase
   Pyruvate + L-Serine + 4.2735 enzyme_SPTA <=> L-Alanine + Hydroxypyruvate + 4.2735 enzyme_SPTA_rev  (cytosol)
   Genes: Cre01.g005150.t1.1

7. dihydrolipoyl dehydrogenase
   Dihydrolipolprotein [mitochondria] + NAD+ [mitochondria] + 4.2735 enzyme_DHLDH [cytosol] => H+ [mitochondria] + Lipoylprotein [mitochondria] + NADH [mitochondria] + 4.2735 enzyme_DHLDH_rev [cytosol]
   Genes: Cre18.g749847.t1.1

8. glycine dehydrogenase (decarboxylating), EC 1.4.4.2
   Glycine [mitochondria] + Lipoylprotein [mitochondria] + 4.2735 enzyme_GLYDHD [cytosol] => S-Aminomethyldihydrolipoylprotein [mitochondria] + CO2 [mitochondria] + 4.2735 enzyme_GLYDHD_rev [cytosol]
   Genes: Cre12.g534800.t1.1 and Cre06.g253350.t1.2

9. Glycolate dehydrogenase
   Oxidized ferredoxin [mitochondria] + Glycolate [mitochondria] + 4.2735 enzyme_GCLDH [cytosol] => Reduced ferredoxin [mitochondria] + Glyoxylate [mitochondria] + 4.2735 enzyme_GCLDH_rev [cytosol]
   Genes: Cre12.g559950.t1.2 and Cre06.g288700.t1.2

10. alanine---glyoxylate aminotransferase
   L-Alanine [mitochondria] + Glyoxylate [mitochondria] + 4.2735 enzyme_AGAT [cytosol] => Glycine [mitochondria] + Pyruvate [mitochondria] + 4.2735 enzyme_AGAT_rev [cytosol]
   Genes: Cre03.g182800.t1.1 or Cre16.g650650.t1.1 or Cre06.g294650.t1.2

11. glycine hydroxymethyltransferase
   Glycine [mitochondria] + H2O [mitochondria] + 5,10-Methylenetetrahydrofolate [mitochondria] + 4.2735 enzyme_GHMT [cytosol] <=> L-Serine [mitochondria] + 5,6,7,8-Tetrahydrofolate [mitochondria] + 4.2735 enzyme_GHMT_rev [cytosol]
   Genes: Cre09.g411900.t1.1 or Cre06.g293950.t1.2 or Cre16.g664550.t1.2

12. serine--glyoxylate aminotransferase, EC 2.6.1.45
   Glyoxylate [mitochondria] + L-Serine [mitochondria] + 4.2735 enzyme_SGAT [cytosol] <=> Glycine [mitochondria] + Hydroxypyruvate [mitochondria] + 4.2735 enzyme_SGAT_rev [cytosol]
   Genes: Cre01.g005150.t1.1

13. glycine---tRNA ligase, mitochondria, EC 6.1.1.14
   ATP [mitochondria] + Glycine [mitochondria] + tRNA(Gly) [mitochondria] + 4.2735 enzyme_GLYTLm [cytosol] => AMP [mitochondria] + Glycyl-tRNA(Gly) [mitochondria] + H+ [mitochondria] + Diphosphate [mitochondria] + 4.2735 enzyme_GLYTLm_rev [cytosol]
   Genes: Cre05.g233800.t1.2

14. glycerate dehydrogenase, mitochondrial, EC 4.2.1.30
   H+ [mitochondria] + Hydroxypyruvate [mitochondria] + NADH [mitochondria] + 4.2735 enzyme_GLYCDH [cytosol] => (R)-Glycerate [mitochondria] + NAD+ [mitochondria] + 4.2735 enzyme_GLYCDH_rev [cytosol]
   Genes: Cre06.g295450.t1.2

15. glycine transaminase, EC 2.6.1.4, 2.6.1.44
   L-Glutamate [mitochondria] + Glyoxylate [mitochondria] + 4.2735 enzyme_GLYTA [cytosol] => 2-Oxoglutarate [mitochondria] + Glycine [mitochondria] + 4.2735 enzyme_GLYTA_rev [cytosol]
   Genes: Cre01.g005150.t1.1 or Cre10.g451950.t1.2 or Cre06.g284700.t1.2

16. threonine---tRNA ligase, mitochondria
   ATP [mitochondria] + L-Threonine [mitochondria] + tRNA(Thr) [mitochondria] + 4.2735 enzyme_THRTLm [cytosol] => AMP [mitochondria] + H+ [mitochondria] + Diphosphate [mitochondria] + L-Threonyl-tRNA(Thr) [mitochondria] + 4.2735 enzyme_THRTLm_rev [cytosol]
   Genes: Cre06.g273300.t1.2

17. Serine racemase, EC 5.1.1.10, 5.1.1.18
   L-Serine + 4.2735 enzyme_SERR <=> D-Serine + 4.2735 enzyme_SERR_rev  (cytosol)
   Genes: Cre06.g278101.t1.1

18. threonine ammonia-lyase (D-serine)
   D-Serine + 4.2735 enzyme_THRAL2 <=> Ammonium + Pyruvate + 4.2735 enzyme_THRAL2_rev  (cytosol)
   Genes: Cre06.g278101.t1.1

19. glycine---tRNA ligase
   ATP + Glycine + tRNA(Gly) + 4.2735 enzyme_GLYTL => AMP + Glycyl-tRNA(Gly) + H+ + Diphosphate + 4.2735 enzyme_GLYTL_rev  (cytosol)
   Genes: Cre10.g433000.t1.1 or Cre05.g233800.t1.2

20. glycine-tRNA aminoacylhydrolase
   Glycyl-tRNA(Gly) + H2O + 4.2735 enzyme_GLYTAH => Glycine + tRNA(Gly) + 4.2735 enzyme_GLYTAH_rev  (cytosol)
   Genes: Cre17.g747297.t1.1 or Cre02.g076600.t1.2

21. serine---tRNA ligase
   ATP + L-Serine + tRNA(Ser) + 4.2735 enzyme_SERTL => AMP + H+ + Diphosphate + L-Seryl-tRNA(Ser) + 4.2735 enzyme_SERTL_rev  (cytosol)
   Genes: Cre02.g082877.t1.1 or Cre03.g189400.t1.2 or Cre02.g082825.t1.1

22. serine-tRNA aminoacylhydrolase
   H2O + L-Seryl-tRNA(Ser) + 4.2735 enzyme_SERTAH => L-Serine + tRNA(Ser) + 4.2735 enzyme_SERTAH_rev  (cytosol)
   Genes: Cre17.g747297.t1.1 or Cre02.g076600.t1.2

23. threonine---tRNA ligase
   ATP + L-Threonine + tRNA(Thr) + 4.2735 enzyme_THRTL => AMP + H+ + Diphosphate + L-Threonyl-tRNA(Thr) + 4.2735 enzyme_THRTL_rev  (cytosol)
   Genes: Cre10.g421600.t1.2 or Cre06.g273300.t1.2

24. threonine-tRNA aminoacylhydrolase
   H2O + L-Threonyl-tRNA(Thr) + 4.2735 enzyme_THRTAH => L-Threonine + tRNA(Thr) + 4.2735 enzyme_THRTAH_rev  (cytosol)
   Genes: Cre17.g747297.t1.1 or Cre02.g076600.t1.2

Subsystem: Glycine, serine and threonine metabolism